Pathway: RNA degradation - Bacillus sp. ABP14
KEGG pathway baap03018
Organism: Bacillus sp. ABP14 (Prokaryotes > Bacteria > Bacilli > Bacillus)
Projected from a reference pathway through KEGG orthologs, so not all of it need apply to this organism.
Only part of this genome's gene assignments is listed here.
Class: Genetic Information Processing > Folding, sorting and degradation

The correct processing, quality control and turnover of cellular RNA molecules are critical to many aspects in the expression of genetic information. In eukaryotes, two major pathways of mRNA decay exist and both pathways are initiated by poly(A) shortening of the mRNA. In the 5' to 3' pathway, this is followed by decapping which then permits the 5' to 3' exonucleolytic degradation of transcripts. In the 3' to 5' pathway, the exosome, a large multisubunit complex, plays a key role. The exosome exists in archaeal cells, too. In bacteria, endoribonuclease E, a key enzyme involved in RNA decay and processing, organizes a protein complex called degradosome. RNase E or R interacts with the phosphate-dependent exoribonuclease polynucleotide phosphorylase, DEAD-box helicases, and additional factors in the RNA-degrading complex.

## Genes
* BGI23_18210: polyribonucleotide nucleotidyltransferase [K00962; EC 2.7.7.8]
* BGI23_24860: phosphopyruvate hydratase [K01689; EC 4.2.1.11]
* BGI23_25975: transcription termination factor Rho [K03628]
* BGI23_08195: ribonuclease J [K12574; EC 3.1.-.-]
* BGI23_18160: Zn-dependent hydrolase [K12574; EC 3.1.-.-]
* BGI23_19075: ribonuclease J [K12574; EC 3.1.-.-]
